De Novo Triacylglycerol Biosynthesis TG(16:0/22:6(4Z,7Z,10Z,13Z,16Z,19Z)/22:2(13Z,16Z)) (SMP0152152)

Organism: Bos taurus
Category: Metabolite Pathway / Metabolic
Propagated by homology from SMP0018235

Summary
A triglyceride (TG, triacylglycerol, TAG, or triacylglyceride) is an ester derived from glycerol and three fatty acids. Triglycerides are the main constituents of body fat in humans and other animals, as well as vegetable fat. They are also present in the blood to enable the bidirectional transference of adipose fat and blood glucose from the liver, and are a major component of human skin oils. (Wikipedia) De novo biosynthesis of triglycerides is also known as the phosphatidic acid pathway, and it is mainly associated with the liver and adipose tissue. All membrane-localized enzymes are coloured dark green in the image. First, dihydroxyacetone phosphate (or glycerone phosphate) from glycolysis is used by the cytosolic enzyme glycerol-3-phosphate dehydrogenase [NAD(+)] to synthesize sn-glycerol 3-phosphate. Second, the mitochondrial outer membrane enzyme glycerol-3-phosphate acyltransferase esterifies an acyl-group to the sn-1 position of sn-glycerol 3-phosphate to form 1-acyl-sn-glycerol 3-phosphate (lysophosphatidic acid or LPA). The next three steps are localized to the endoplasmic reticulum membrane. The enzyme 1-acyl-sn-glycerol-3-phosphate acyltransferase converts LPA into phosphatidic acid (1,2-diacyl-sn-glycerol 3-phosphate) by esterifying an acyl-group to the sn-2 position of the glycerol backbone. Next, magnesium-dependent phosphatidate phosphatase catalyzes the conversion of phosphatidic acid into diacylglycerol. Last, the enzyme diacylglycerol O-acyltransferase synthesizes triacylglycerol from diacylglycerol and a fatty acyl-CoA.

Reactions among these elements
1. Dihydroxyacetone phosphate + NADH => Glycerol 3-phosphate + NAD; catalysed by Glycerol-3-phosphate dehydrogenase [NAD(+)], cytoplasmic (GPD1)
2. LysoPA(16:0/0:0) + Docosahexaenoyl-CoA => Coenzyme A + PA(16:0/22:6(4Z,7Z,10Z,13Z,16Z,19Z)); catalysed by 1-Acyl-sn-glycerol-3-phosphate acyltransferase (AGPAT1)
3. PA(16:0/22:6(4Z,7Z,10Z,13Z,16Z,19Z)) + Water => DG(16:0/22:6(4Z,7Z,10Z,13Z,16Z,19Z)/0:0) + Phosphate; catalysed by Phosphatidate phosphatase
4. DG(16:0/22:6(4Z,7Z,10Z,13Z,16Z,19Z)/0:0) + Docosadienoyl-CoA => TG(16:0/22:6(4Z,7Z,10Z,13Z,16Z,19Z)/22:2(13Z,16Z)) + Coenzyme A; catalysed by Diacylglycerol O-acyltransferase

Proteins
Glycerol-3-phosphate dehydrogenase [NAD(+)], cytoplasmic (GPD1, Q5EA88)

Metabolites
Coenzyme A; DG(16:0/22:6(4Z,7Z,10Z,13Z,16Z,19Z)/0:0); Dihydroxyacetone phosphate; Docosadienoyl-CoA; Docosahexaenoyl-CoA; Glycerol 3-phosphate; Hydrogen Ion; LysoPA(16:0/0:0); NAD; NADH; PA(16:0/22:6(4Z,7Z,10Z,13Z,16Z,19Z)); Phosphate; TG(16:0/22:6(4Z,7Z,10Z,13Z,16Z,19Z)/22:2(13Z,16Z)); Water

References
PMID 16305752, PMID 16276094, PMID 11860120, PMID 19393038, PMID 11827942, PMID 12077321